Methylocystis_spSB2 (SergioBordel/ModelsMethanotrophs): Drug metabolism - cytochrome P450
Organism: an organism or community that the file does not name
4 reactions and 2 genes.
The model file names no subsystems; reactions are grouped by the subsystem or pathway that their identifiers have in BiGG, VMH, KEGG or MetaCyc, so a group may be only a fragment of its pathway.

reaction | equation | compartment | EC | gene rule | PMID
4-hydroxy-5-phenyltetrahydro-1,3-oxazin-2-one:NAD+ oxidoreductase | NAD + 4-Hydroxy-5-phenyltetrahydro-1,3-oxazin-2-one <-> NADH + H+ + 5-Phenyl-1,3-oxazinane-2,4-dione | cytosol_0 | 1.1.1.1 | - | -
alcophosphamide:NAD+ oxidoreductase | NADH + H+ + Aldophosphamide <-> NAD + Alcophosphamide | cytosol_0 | 1.1.1.1 | 6666666.375241.peg.3682 or 6666666.375241.peg.3682 | -
2-phenyl-1,3-propanediol monocarbamate:NAD+ oxidoreductase | NAD + 2-Phenyl-1,3-propanediol monocarbamate <-> NADH + H+ + 3-Carbamoyl-2-phenylpropionaldehyde | cytosol_0 | 1.1.1.1 | 6666666.375241.peg.3682 or 6666666.375241.peg.3682 | -
4 glutathionyl cyclophosphamide hydrolase | GSH + Aldophosphamide <-> H2O + 4-Glutathionyl cyclophosphamide | cytosol_0 | 2.5.1.18 | 6666666.375241.peg.2770 | -